One subsystem of Gut microbiome atlas model msp_0923, a genome-scale metabolic model of Veillonella seminalis (metagenomic species pangenome msp_0923): 3 reactions.
The model file names no subsystems; reactions are grouped by the subsystem or pathway that their identifiers have in BiGG, VMH, KEGG or MetaCyc, so a group may be only a fragment of its pathway.

1. L-Aspartate 1-carboxy-lyase, EC 4.1.1.11, 4.1.1.15
   L-Aspartate + H+ -> CO2 + beta-Alanine  (cytosol)

2. (R)-Pantoate:beta-alanine ligase (AMP-forming), EC 6.3.2.1
   ATP + beta-Alanine + Pantoate -> PPi + AMP + PAN  (cytosol)

3. Propanoyl-CoA:(acceptor) 2,3-oxidoreductase, EC 1.3.99.3
   Acrylyl-CoA + FADH2 -> FAD + Propionyl-CoA  (cytosol)

Subsystem: beta-Alanine metabolism